AGORA2 Enterococcus casseliflavus EC20: Benzoate degradation
Organism: Enterococcus casseliflavus EC20
4 reactions and 7 genes.

- 2-Hydroxymuconate <=> 4-Oxalocrotonate in the cytosol. 4-oxalocrotonate tautomerase (EC 5.3.2.6), encoded by P0G38_RS09940 or ECBG_RS0102630.
- 4-Chlorocatechol + O2 <=> 5-Chloro-2-hydroxymuconic semialdehyde + H+ in the cytosol. catechol:oxygen 2,3-oxidoreductase (ring-opening), encoded by WP_015509661.1 or ECBG_RS0103265.
- 2-Carboxy-2,5-dihydro-5-oxofuran-2-acetate + H+ => 5-Oxo-4,5-dihydrofuran-2-acetate + CO2 in the cytosol. 4-carboxymuconolactone decarboxylase (EC 4.1.1.44), encoded by (ECBG_RS0103335 or WP_005226045.1) or WP_015509489.1.
- Catechol + O2 <=> 2-Hydroxymuconate semialdehyde in the cytosol. Catechol:oxygen 2,3-oxidoreductase(decyclizing), encoded by WP_015509661.1 or ECBG_RS0103265.

Genes: P0G38_RS09940, ECBG_RS0102630, WP_015509661.1, ECBG_RS0103265, ECBG_RS0103335, WP_005226045.1, WP_015509489.1